A KEGG organism pathway
Organism: Oceanimonas sp. AH20CE76 (Prokaryotes > Bacteria > other Gammaproteobacteria > Oceanimonas)
The steps and any description are KEGG's general ones. This genome's genes are matched to them by orthology.
Only part of this genome's gene assignments is listed here.

[Reactions]
L-Glutamate => L-Glutamyl 5-phosphate. ATP + L-Glutamate <=> ADP + L-Glutamyl 5-phosphate (R00239, EC 2.7.2.11). Catalysed by glutamate 5-kinase: proB (N2M06_11775).

Name of this pathway: Carbapenem biosynthesis - Oceanimonas sp. AH20CE76
KEGG pathway ocj00332
Class: Metabolism > Biosynthesis of other secondary metabolites
